A KEGG organism pathway
Organism: Escherichia coli O104:H4 2009EL-2050 (EAEC) (Prokaryotes > Bacteria > Enterobacteria > Escherichia)
Genes are placed on KEGG's reference pathway by orthology. The organism may not use every step.

Reaction sequence 1:
1) Sulfate => Adenylyl sulfate. ATP + Sulfate <=> Diphosphate + Adenylyl sulfate (R00529, EC 2.7.7.4). Catalysed by sulfate adenylyltransferase subunit 1: cysN (O3M_05820); sulfate adenylyltransferase subunit 2: O3M_05815.
2) Adenylyl sulfate => 3'-Phosphoadenylyl sulfate. ATP + Adenylyl sulfate <=> ADP + 3'-Phosphoadenylyl sulfate (R00509, EC 2.7.1.25). Catalysed by adenylylsulfate kinase: O3M_05825.
3) 3'-Phosphoadenylyl sulfate => Sulfite. Thioredoxin + 3'-Phosphoadenylyl sulfate <=> Thioredoxin disulfide + Sulfite + Adenosine 3',5'-bisphosphate (R02021, EC 1.8.4.8). Catalysed by phosphoadenosine phosphosulfate reductase: O3M_05755.
4) Sulfite => Hydrogen sulfide. Hydrogen sulfide + 3 NADP+ + 3 H2O <=> Sulfite + 3 NADPH + 3 H+ (R00858, EC 1.8.1.2). Catalysed by sulfite reductase (NADPH) flavoprotein alpha-component: cysJ (O3M_05745); sulfite reductase (NADPH) hemoprotein beta-component: O3M_05750.

Further reactions:
Hydrogen sulfide => L-Cysteine. O-Acetyl-L-serine + Hydrogen sulfide <=> L-Cysteine + Acetate (R00897, EC 2.5.1.47). Catalysed by cysteine synthase: O3M_07380.

This pathway is Sulfur cycle - Escherichia coli O104:H4 2009EL-2050 (EAEC).
KEGG pathway esm01320
Class: Pathway map

Modules complete in this genome:
Cysteine biosynthesis, serine => cysteine (M00021)
Assimilatory sulfate reduction, sulfate => H2S (M00176)
